# Cardiolipin Biosynthesis CL(10:0/12:0/a-15:0/17:0) (SMP0176703, PW178395)

Organism: Homo sapiens
Category: Metabolite Pathway / Metabolic

## Description
Cardiolipin (CL) is an important component of the inner mitochondrial membrane where it constitutes about 20% of the total lipid composition. It is essential for the optimal function of numerous enzymes that are involved in mitochondrial energy metabolism (Wikipedia). Cardiolipin biosynthesis occurs mainly in the mitochondria, but there also exists an alternative synthesis route for CDP-diacylglycerol that takes place in the endoplasmic reticulum. This second route may supplement this pathway. All membrane-localized enzymes are coloured dark green in the image. First, dihydroxyacetone phosphate (or glycerone phosphate) from glycolysis is used by the cytosolic enzyme glycerol-3-phosphate dehydrogenase [NAD(+)] to synthesize sn-glycerol 3-phosphate. Second, the mitochondrial outer membrane enzyme glycerol-3-phosphate acyltransferase esterifies an acyl-group to the sn-1 position of sn-glycerol 3-phosphate to form 1-acyl-sn-glycerol 3-phosphate (lysophosphatidic acid or LPA). Third, the enzyme 1-acyl-sn-glycerol-3-phosphate acyltransferase converts LPA into phosphatidic acid (PA or 1,2-diacyl-sn-glycerol 3-phosphate) by esterifying an acyl-group to the sn-2 position of the glycerol backbone. PA is then transferred to the inner mitochondrial membrane to continue cardiolipin synthesis. Fourth, magnesium-dependent phosphatidate cytidylyltransferase catalyzes the conversion of PA into CDP-diacylglycerol. Fifth, CDP-diacylglycerol--glycerol-3-phosphate 3-phosphatidyltransferase synthesizes phosphatidylglycerophosphate (PGP). Sixth, phosphatidylglycerophosphatase and protein-tyrosine phosphatase dephosphorylates PGP to form phosphatidylglycerol (PG). Last, cardiolipin synthase catalyzes the synthesis of cardiolipin by transferring a phosphatidyl group from a second CDP-diacylglycerol to PG. It requires a divalent metal cation cofactor.

## Reactions among these elements
1. Dihydroxyacetone phosphate + NADH => Glycerol 3-phosphate + NAD; catalysed by Glycerol-3-phosphate dehydrogenase [NAD(+)], cytoplasmic (GPD1)
2. Decanoyl-CoA + Glycerol 3-phosphate => Coenzyme A + LysoPA(10:0/0:0); catalysed by Glycerol-3-phosphate acyltransferase (GPAM), glycerol-3-phosphate acyltransferase
3. LysoPA(10:0/0:0) + Lauroyl-CoA => Coenzyme A + PA(10:0/12:0); catalysed by 1-Acyl-sn-glycerol-3-phosphate acyltransferase epsilon

## Proteins
Glycerol-3-phosphate dehydrogenase [NAD(+)], cytoplasmic (GPD1, P21695); 1-Acyl-sn-glycerol-3-phosphate acyltransferase epsilon (AGPAT5, Q9NUQ2); Phosphatidate cytidylyltransferase 2 (CDS2, O95674); CDP-diacylglycerol--glycerol-3-phosphate 3-phosphatidyltransferase, mitochondrial (PGS1, Q32NB8); Phosphatidylglycerophosphatase and protein-tyrosine phosphatase 1 (PTPMT1, Q8WUK0); Cardiolipin synthase (CRLS1, Q9UJA2); Glycerol-3-phosphate acyltransferase

## Genes in the diagram
GPAM

## Metabolites
CDP-DG(10:0/12:0); Coenzyme A; Cytidine monophosphate; Cytidine triphosphate; Decanoyl-CoA; Dihydroxyacetone phosphate; Glycerol 3-phosphate; Hydrogen Ion; Lauroyl-CoA; LysoPA(10:0/0:0); NAD; NADH; PA(10:0/12:0); PG(16:0/16:0); PGP(10:0/12:0); Phosphate; Pyrophosphate; Water

## References
PMID 16678169, PMID 21173190, PMID 22409430, PMID 18238778, PMID 24549054, PMID 7772607, PMID 14702039, PMID 17974005